Glyoxylate and dicarboxylate metabolism in Loigolactobacillus backii
Subsystem of Lactobacillus backii strain TMW 1.1991 (Tjmoutinho/Lactobacillus), a genome-scale metabolic model of Loigolactobacillus backii. It holds 6 reactions and 5 genes.
The model file names no subsystems; reactions are grouped by the subsystem or pathway that their identifiers have in BiGG, VMH, KEGG or MetaCyc, so a group may be only a fragment of its pathway.

1. (R)-Glycerate:NAD+ oxidoreductase, EC 1.1.1.60
   NAD + Glycerate ⇌ NADH + H+ + Tartronate semialdehyde  (cytosol)
   Genes: 375175_._21_._peg_._1732 or 375175_._21_._peg_._1732

2. (R)-Glycerate:NADP+ oxidoreductase, EC 1.1.1.60
   NADP + Glycerate ⇌ NADPH + H+ + Tartronate semialdehyde  (cytosol)
   Genes: 375175_._21_._peg_._1732 or 375175_._21_._peg_._1732

3. glycine synthase, EC 1.4.4.2, 1.8.1.4, 2.1.2.10
   NAD + Glycine + Tetrahydrofolate ⇌ NADH + CO2 + NH3 + 5-10-Methylenetetrahydrofolate  (cytosol)
   Genes: 375175_._21_._peg_._2159

4. Formate:NAD+ oxidoreductase, EC 1.17.1.9, 1.2.1.2
   NAD + Formate → NADH + CO2  (cytosol)
   Genes: 375175_._21_._peg_._1746

5. 2-Phosphoglycolate phosphohydrolase, EC 3.1.3.18
   H2O + 2-Phosphoglycolate → Phosphate + Glycolate  (cytosol)
   Genes: 375175_._21_._peg_._1618

6. hydroxypyruvate carboxy-lyase (glycolaldehyde-forming), EC 4.1.1.40
   H+ + Hydroxypyruvate ⇌ CO2 + Glycolaldehyde  (cytosol)
   Genes: 375175_._21_._peg_._168